SRR9274689.asm1 (Gibbons-Lab/2021_microbiome_course_data): Alanine and Aspartate Metabolism
Organism: an organism or community that the file does not name
9 reactions and 14 genes.
The model file names no subsystems; reactions are grouped by the subsystem or pathway that their identifiers have in BiGG, VMH, KEGG or MetaCyc, so a group may be only a fragment of its pathway.

- L-Alanine ⇌ D-Alanine in the cytosol. Alanine racemase (EC 5.1.1.1), encoded by k141_7_23 or k141_85_10.
- 2-Oxoglutarate + L-Alanine ⇌ L-Glutamate + Pyruvate in the cytosol. L-alanine transaminase (EC 2.6.1.2), encoded by k141_199_1 or k141_268_14 or k141_73_25.
- 2-Oxoglutarate + L-Aspartate ⇌ L-Glutamate + Oxaloacetate in the cytosol. Aspartate transaminase (EC 2.6.1.1), encoded by k141_199_1 or k141_230_22 or k141_268_14 or k141_73_25.
- L-Asparagine + H2O → L-Aspartate + Ammonium in the periplasm. L-asparaginase (EC 3.5.1.1, 3.5.1.38, 3.5.5.4), encoded by k141_102_19 or k141_58_42.
- L-Asparagine + H2O → L-Aspartate + Ammonium in the cytosol. L-asparaginase (EC 3.5.1.1, 3.5.1.38, 3.5.5.4), encoded by k141_102_19 or k141_104_40 or k141_58_42 or k141_73_36.
- L-Aspartate + ATP + L-Glutamine + H2O → AMP + L-Asparagine + L-Glutamate + H+ + Diphosphate in the cytosol. Asparagine synthase (glutamine-hydrolysing) (EC 6.3.5.4), encoded by k141_104_40 or k141_58_67.
- L-Aspartate + ATP + Ammonium → AMP + L-Asparagine + H+ + Diphosphate in the cytosol. Asparagine synthetase (EC 6.3.1.1, 6.3.5.4), encoded by k141_102_19 or k141_42_6 or k141_58_67.
- L-Aspartate + H2O + O2 → Hydrogen peroxide + Ammonium + Oxaloacetate in the cytosol. L-aspartate oxidase (EC 1.4.3.16, 1.4.3.2), encoded by k141_237_20.
- L-Aspartate → Fumarate + Ammonium in the cytosol. L-aspartase (EC 4.3.1.1), encoded by k141_102_17.

Genes: k141_7_23, k141_85_10, k141_199_1, k141_268_14, k141_73_25, k141_102_19, k141_104_40, k141_58_42, k141_73_36, k141_58_67, k141_42_6, k141_237_20, k141_102_17, k141_230_22